AGORA2 Comamonas testosteroni NBRC 100989: Valine, leucine, and isoleucine metabolism
Organism: Comamonas testosteroni NBRC 100989
34 reactions and 63 genes.

reaction | equation | compartment | EC | gene rule | PMID
23DHMPO: (R)-2,3-Dihydroxy-3-methylpentanoate:NADP+ oxidoreductase | (R)-2,3-Dihydroxy-3-methylpentanoate + NADP+ <=> (R)-3-Hydroxy-3-methyl-2-oxopentanoate + H+ + NADPH | cytosol | 1.1.1.86 | COMTE_RS15290 | -
2AHBUTI: (S)-2-Aceto-2-hydroxybutanoate isomerase | (S)-2-Aceto-2-hydroxybutanoate <=> (R)-3-Hydroxy-3-methyl-2-oxopentanoate | cytosol | 1.1.1.86, 5.4.99.3 | COMTE_RS15290 | -
3HBCOAHL: 3-hydroxyisobutyryl-CoA hydrolase | (S)-3-Hydroxyisobutyryl-CoA + H2O => 3-hydroxy-2-methylpropanoate + CoA + H+ | cytosol | 3.1.2.4 | - | -
HIBD: 3 hydroxyisobutyrate dehydrogenase | 3-hydroxy-2-methylpropanoate + NAD+ => 2-methyl-3-oxopropanoate + H+ + NADH | cytosol | 1.1.1.31 | COMTE_RS00390 or (COMTE_RS24480 or COMTE_RS14785 or COMTE_RS25270 or COMTE_RS03470 or COMTE_RS16690 or COMTE_RS01325 or COMTE_RS12475 or COMTE_RS03145) | -
MMSAD1: methylmalonate-semialdehyde dehydrogenase | 2-methyl-3-oxopropanoate + CoA + NAD+ => CO2 + NADH + Propanoyl-CoA | cytosol | 1.2.1.27 | COMTE_RS00420 | -
HIBDkt: 3-hydroxyisobutyrate dehydrogenase | 3-hydroxy-2-methylpropanoate + NAD+ => H+ + (S)-Methylmalonate semialdehyde + NADH | cytosol | 1.1.1.31 | - | -
MMTSAO: (S)-Methylmalonate semialdehyde:NAD+ oxidoreductase (CoA-propanoylating) | CoA + (S)-Methylmalonate semialdehyde + NAD+ => CO2 + NADH + Propanoyl-CoA | cytosol | 1.2.1.27 | - | -
ACOADH2: acyl-CoA dehydrogenase (Isobutiryl-CoA) | 2 isobutyryl-CoA(4-) + O2 => 2 2-Methylprop-2-enoyl-CoA + 2 H2O | cytosol | 1.3.8.1 | COMTE_RS13495 or COMTE_RS17330 or COMTE_RS16000 or COMTE_RS07995 or COMTE_RS00365 or COMTE_RS15940 or COMTE_RS17575 or COMTE_RS27610 or COMTE_RS22790 or COMTE_RS03845 or COMTE_RS12605 or COMTE_RS06175 | -
IBCOAMPO: 2-Methylpropanoyl-coa[c]:(acceptor) 2,3-oxidoreductase | FAD + isobutyryl-CoA(4-) <=> 2-Methylprop-2-enoyl-CoA + FADH2 | cytosol | 1.3.8.1, 1.3.8.7, 1.3.99.12 | COMTE_RS00405 or COMTE_RS07945 | -
DHAD1: dihydroxy-acid dehydratase (2,3-dihydroxy-3-methylbutanoate) | (R)-2,3-Dihydroxy-3-methylbutanoate => 3-methyl-2-oxobutanoate + H2O | cytosol | 4.2.1.9 | 1111078.3.3155.peg or 1111078.3.3688.peg | -
3MOBS: 3-methyl-2-oxobutanoate synthase | 3-Carboxy-3-hydroxy-4-methylpentanoate + CoA + H+ <=> 3-methyl-2-oxobutanoate + Acetyl-CoA + H2O | cytosol | 2.3.3.13, 4.1.3.12 | 1111078.3.2962.peg or 1111078.3.2963.peg or 1111078.3.3544.peg | -
VALTA: Valine Transaminase | 2-Oxoglutarate + L-valine <=> 3-methyl-2-oxobutanoate + L-glutamate | cytosol | 2.6.1.42, 2.6.1.6 | 1111078.3.2273_18.peg or 1111078.3.2773_19.peg | -
VPAMTr: Valine-pyruvate aminotransferase, reversible | Pyruvate + L-valine <=> 3-methyl-2-oxobutanoate + L-alanine | cytosol | 2.6.1.66 | 1111078.3.3675.peg | -
ILETA: Isoleucine Transaminase | 2-Oxoglutarate + L-isoleucine <=> 3-methyl-2-oxopentanoate + L-glutamate | cytosol | 2.6.1.42 | 1111078.3.2273_18.peg or 1111078.3.2773_19.peg | -
OIVD3: 2-oxoisovalerate dehydrogenase (acylating; 3-methyl-2-oxopentanoate) | 3-methyl-2-oxopentanoate + CoA + NAD+ => 2-methylbutanoyl-CoA(4-) + CO2 + NADH | cytosol | 1.2.1.25 | - | -
2MECOAOX: (S)-2-methylbutanoyl-coa[c]:acceptor 2,3-oxidoreductase | 2-methylbutanoyl-CoA(4-) + FAD <=> 2-methylcrotonoyl-CoA(4-) + FADH2 | cytosol | 1.3.8.1, 1.3.8.7, 1.3.99.12 | COMTE_RS00405 or COMTE_RS07945 | -
ACOAD20: (S)-2-methylbutanoyl-CoA:oxygen 2,3-oxidoreductase | 2 2-methylbutanoyl-CoA(4-) + O2 => 2 2-methylcrotonoyl-CoA(4-) + 2 H2O | cytosol | 1.3.8.1 | COMTE_RS15940 or COMTE_RS17575 or COMTE_RS00365 or COMTE_RS07995 or COMTE_RS16000 or COMTE_RS17330 or COMTE_RS13495 or COMTE_RS06175 or COMTE_RS12605 or COMTE_RS22790 or COMTE_RS03845 or COMTE_RS27610 | -
LEUTA: Leucine Transaminase | 2-Oxoglutarate + L-leucine <=> 4-methyl-2-oxopentanoate + L-glutamate | cytosol | 2.6.1.42, 2.6.1.6, 2.6.1.67 | 1111078.3.2273_18.peg or 1111078.3.2773_19.peg | -
OIVD1r: 2-oxoisovalerate dehydrogenase (acylating; 4-methyl-2-oxopentaoate) | 4-methyl-2-oxopentanoate + CoA + NAD+ <=> CO2 + Isovaleryl-CoA + NADH | cytosol | 1.2.1.25 | - | -
ACOAD8: 3-Methylbutanoyl-CoA:(acceptor) 2,3-oxidoreductase | FAD + Isovaleryl-CoA <=> 3-methylbut-2-enoyl-CoA(4-) + FADH2 | cytosol | 1.3.8.4 | COMTE_RS03880 | -
MCCCr: Methylcrotonyl-CoA carboxylase | 3-methylbut-2-enoyl-CoA(4-) + ATP + Bicarbonate <=> trans-3-methylglutaconyl-CoA(5-) + ADP + H+ + phosphate | cytosol | 6.4.1.4 | (COMTE_RS03765 or COMTE_RS15995) or (unknown gene and COMTE_RS03785) | -
MGCOAH: (S)-3-Hydroxy-3-methylglutaryl-CoA hydro-lyase | Hydroxymethylglutaryl-CoA <=> trans-3-methylglutaconyl-CoA(5-) + H2O | cytosol | 4.2.1.18 | COMTE_RS03775 | -
DHAD2: Dihydroxy-acid dehydratase (2,3-dihydroxy-3-methylpentanoate) | (R)-2,3-Dihydroxy-3-methylpentanoate => 3-methyl-2-oxopentanoate + H2O | cytosol | 4.2.1.9 | 1111078.3.3155.peg or 1111078.3.3688.peg | -
IPMD2: (2R,3S)-3-methylmalate:NAD+ oxidoreductase | D-erythro-3-Methylmalate + NAD+ => 2-Oxobutanoate + CO2 + NADH | cytosol | - | 1111078.3.194.peg or 1111078.3.3910.peg | -
ACHBPL: (S)-2-Aceto-2-hydroxybutanoate pyruvate-lyase (carboxylating) | 2-Oxobutanoate + Hydroxy ethyl Thiamin diphosphate <=> (S)-2-Aceto-2-hydroxybutanoate + Thiamine diphosphate | cytosol | 2.2.1.6 | 1111078.3.2958_6.peg or 1111078.3.2959_7.peg | -
ACLS_a: pyruvatethiamin diphosphate acetaldehydetransferase | H+ + Pyruvate + Thiamine diphosphate => CO2 + Hydroxy ethyl Thiamin diphosphate | cytosol | 2.2.1.6 | COMTE_RS15285 and COMTE_RS15280 | -
ACLS_b: 2-Acetolactate pyruvate-lyase (carboxylating) | (S)-2-Acetolactate + Thiamine diphosphate <=> Hydroxy ethyl Thiamin diphosphate + Pyruvate | cytosol | 2.2.1.6 | 1111078.3.2958_6.peg or 1111078.3.2959_7.peg | -
IPMDr: 3-isopropylmalate dehydrogenase (EC 1.1.1.85) | 3-Carboxy-2-hydroxy-4-methylpentanoate + NAD+ <=> 3-Carboxy-4-methyl-2-oxopentanoate + H+ + NADH | cytosol | 1.1.1.85 | 1111078.3.194.peg or 1111078.3.3910.peg | -
OMCDC: 2-Oxo-4-methyl-3-carboxypentanoate decarboxylation | 3-Carboxy-4-methyl-2-oxopentanoate + H+ => 4-methyl-2-oxopentanoate + CO2 | cytosol | 1.1.1.85 | - | -
IPPMIa: 3-isopropylmalate dehydratase | 3-Carboxy-2-hydroxy-4-methylpentanoate <=> 2-Isopropylmaleate + H2O | cytosol | 4.2.1.33 | 1111078.3.2424_15.peg or 1111078.3.3908_15.peg or 1111078.3.3909_16.peg or 1111078.3.4072_15.peg or 1111078.3.4073_16.peg | -
IPPMIb: 2-isopropylmalate hydratase | 2-Isopropylmaleate + H2O <=> 3-Carboxy-3-hydroxy-4-methylpentanoate | cytosol | 4.2.1.33 | 1111078.3.2424_15.peg or 1111078.3.3908_15.peg or 1111078.3.3909_16.peg or 1111078.3.4072_15.peg or 1111078.3.4073_16.peg | -
MACCOAT: 2-Methylacetyl-CoA thiolase | 2-methylacetoacetyl-CoA(4-) + CoA => Acetyl-CoA + Propanoyl-CoA | cytosol | 2.3.1.16 | COMTE_RS01320 or COMTE_RS12620 or COMTE_RS07650 or COMTE_RS16695 or COMTE_RS24345 or COMTE_RS12585 or COMTE_RS15130 or COMTE_RS03865 or COMTE_RS12480 or COMTE_RS09485 or COMTE_RS21510 or COMTE_RS03150 | -
MMSAD3: methylmalonate-semialdehyde dehydrogenase (malonic semialdehyde) | CoA + 3-oxopropanoate + NAD+ => Acetyl-CoA + CO2 + NADH | cytosol | 1.2.1.27 | COMTE_RS00420 | -
OCOAT1: 3-oxoacid CoA-transferase (Succinyl-CoA: acetoacetate) | Acetoacetate + Succinyl-CoA => Acetoacetyl-CoA + Succinate | cytosol | 2.8.3.5 | COMTE_RS21985 or COMTE_RS21975 | -

Genes: COMTE_RS15290, COMTE_RS00405, COMTE_RS07945, 1111078.3.2962.peg, 1111078.3.2963.peg, 1111078.3.3544.peg, 1111078.3.2958_6.peg, 1111078.3.2959_7.peg, COMTE_RS15285, COMTE_RS15280, COMTE_RS15940, COMTE_RS17575, COMTE_RS00365, COMTE_RS07995, COMTE_RS16000, COMTE_RS17330, COMTE_RS13495, COMTE_RS06175, COMTE_RS12605, COMTE_RS22790, COMTE_RS03845, COMTE_RS27610, COMTE_RS03880, 1111078.3.3155.peg, 1111078.3.3688.peg, COMTE_RS00390, COMTE_RS24480, COMTE_RS14785, COMTE_RS25270, COMTE_RS03470, COMTE_RS16690, COMTE_RS01325, COMTE_RS12475, COMTE_RS03145, 1111078.3.2273_18.peg, 1111078.3.2773_19.peg, 1111078.3.194.peg, 1111078.3.3910.peg, 1111078.3.2424_15.peg, 1111078.3.3908_15.peg, 1111078.3.3909_16.peg, 1111078.3.4072_15.peg, 1111078.3.4073_16.peg, COMTE_RS01320, COMTE_RS12620, COMTE_RS07650, COMTE_RS16695, COMTE_RS24345, COMTE_RS12585, COMTE_RS15130, COMTE_RS03865, COMTE_RS12480, COMTE_RS09485, COMTE_RS21510, COMTE_RS03150, COMTE_RS03765, COMTE_RS15995, COMTE_RS03785, COMTE_RS03775, COMTE_RS00420, COMTE_RS21985, COMTE_RS21975, 1111078.3.3675.peg